AGORA2 Enterococcus faecalis ERV25: Beta-alanine metabolism
Organism: Enterococcus faecalis ERV25
6 reactions and 11 genes.

1. Aminobutyraldehyde Dehydrogenase, EC 1.2.1.-, 1.2.1.19, 1.2.1.3
   4-Aminobutanal + Water + Nicotinamide adenine dinucleotide -> 4-Aminobutanoate + 2 proton + Nicotinamide adenine dinucleotide - reduced  (cytosol)
   Genes: (WP_002383875.1 or WP_002357511.1) or (HMPREF1331_RS10790 or WP_002382160.1)
   Rhea 19108; KEGG R02549; MetaNetX MNXR95191

2. 4-Aminobutyraldehyde:nad[c]+ oxidoreductase, EC 1.2.1.3
   4-Aminobutanal + Water + Nicotinamide adenine dinucleotide phosphate <-> 4-Aminobutanoate + 2 proton + Nicotinamide adenine dinucleotide phosphate - reduced  (cytosol)
   Genes: WP_002357511.1 or WP_002383875.1
   MetaNetX MNXR14923

3. Aspartate 1-Decarboxylase, EC 4.1.1.11, 4.1.1.15
   L-aspartate + proton -> beta-alanine + Carbon dioxide  (cytosol)
   Genes: 1134788.3.1817.peg
   Rhea 19500; KEGG R00489; MetaNetX MNXR96077

4. N-(D-1-carboxyethyl)-beta-alanine:NAD+ oxidoreductase(beta-alanine-forming)
   beta-Alanopine + Water + Nicotinamide adenine dinucleotide <-> beta-alanine + proton + Nicotinamide adenine dinucleotide - reduced + Pyruvate  (cytosol)
   Genes: HMPREF1331_RS07385 or HMPREF1331_RS11850 or WP_002360302.1 or WP_002383908.1

5. N-Acetyl-beta-alanine amidohydrolase
   Water + N-Acetyl-beta-alanine <-> Acetate + beta-alanine  (cytosol)
   Genes: WP_002357814.1 or HMPREF1331_RS11505

6. Beta-Aminopropion Aldehyde:NAD+ Oxidoreductase
   beta-Aminopropion aldehyde + Water + Nicotinamide adenine dinucleotide -> beta-alanine + 2 proton + Nicotinamide adenine dinucleotide - reduced  (cytosol)
   Genes: WP_002383875.1 or WP_002357511.1
   MetaNetX MNXR95891